Biosynthesis of amino acids - Micromonospora chalcea
KEGG pathway mchl01230
Organism: Micromonospora chalcea (Prokaryotes > Bacteria > Actinomycetota > Micromonospora)
Derived from the reference map by orthology, which does not show that the pathway is active here.
Class: Pathway map

[Valine/isoleucine biosynthesis, pyruvate => valine / 2-oxobutanoate => isoleucine (module M00019, complete in this genome)]
1) Pyruvate => (S)-2-Acetolactate. (S)-2-Acetolactate + CO2 <=> 2 Pyruvate (R00226, EC 2.2.1.6). Catalysed by acetolactate synthase I/II/III large subunit: PVK74_27695; acetolactate synthase I/III small subunit: ilvN (PVK74_27700).
2) (S)-2-Acetolactate <=> 3-Hydroxy-3-methyl-2-oxobutanoic acid (R05071, EC 1.1.1.86). Catalysed by ketol-acid reductoisomerase: ilvC (PVK74_27705).
3) 3-Hydroxy-3-methyl-2-oxobutanoic acid => (R)-2,3-Dihydroxy-3-methylbutanoate. (R)-2,3-Dihydroxy-3-methylbutanoate + NADP+ <=> 3-Hydroxy-3-methyl-2-oxobutanoic acid + NADPH + H+ (R04440, EC 1.1.1.86). Catalysed by ketol-acid reductoisomerase: ilvC.
  Alternative to steps 2-3: (S)-2-Acetolactate => (R)-2,3-Dihydroxy-3-methylbutanoate. (R)-2,3-Dihydroxy-3-methylbutanoate + NADP+ <=> (S)-2-Acetolactate + NADPH + H+ (R04439, EC 1.1.1.86). Catalysed by ketol-acid reductoisomerase: ilvC.
4) (R)-2,3-Dihydroxy-3-methylbutanoate => 3-Methyl-2-oxobutanoic acid. (R)-2,3-Dihydroxy-3-methylbutanoate <=> 3-Methyl-2-oxobutanoic acid + H2O (R04441, EC 4.2.1.9). Catalysed by dihydroxy-acid dehydratase: ilvD (PVK74_27685).
5) 3-Methyl-2-oxobutanoic acid <=> L-Valine. L-Valine + 2-Oxoglutarate <=> 3-Methyl-2-oxobutanoic acid + L-Glutamate (R01214, EC 2.6.1.42). Catalysed by branched-chain amino acid aminotransferase: PVK74_27730.
6) New starting compound: 2-Oxobutanoate => (S)-2-Aceto-2-hydroxybutanoate. Pyruvate + 2-Oxobutanoate <=> (S)-2-Aceto-2-hydroxybutanoate + CO2 (R08648, EC 2.2.1.6). Catalysed by acetolactate synthase I/II/III large subunit: PVK74_27695; acetolactate synthase I/III small subunit: ilvN.
7) (S)-2-Aceto-2-hydroxybutanoate <=> (R)-3-Hydroxy-3-methyl-2-oxopentanoate (R05069, EC 1.1.1.86). Catalysed by ketol-acid reductoisomerase: ilvC.
8) (R)-3-Hydroxy-3-methyl-2-oxopentanoate => (R)-2,3-Dihydroxy-3-methylpentanoate. (R)-2,3-Dihydroxy-3-methylpentanoate + NADP+ <=> (R)-3-Hydroxy-3-methyl-2-oxopentanoate + NADPH + H+ (R05068, EC 1.1.1.86). Catalysed by ketol-acid reductoisomerase: ilvC.
9) (R)-2,3-Dihydroxy-3-methylpentanoate => (S)-3-Methyl-2-oxopentanoic acid. (R)-2,3-Dihydroxy-3-methylpentanoate <=> (S)-3-Methyl-2-oxopentanoic acid + H2O (R05070, EC 4.2.1.9). Catalysed by dihydroxy-acid dehydratase: ilvD.
10) (S)-3-Methyl-2-oxopentanoic acid <=> L-Isoleucine. L-Isoleucine + 2-Oxoglutarate <=> (S)-3-Methyl-2-oxopentanoic acid + L-Glutamate (R02199, EC 2.6.1.42). Catalysed by branched-chain amino acid aminotransferase: PVK74_27730.

[Lysine biosynthesis, succinyl-DAP pathway, aspartate => lysine (module M00016, complete in this genome)]
1) L-Aspartate => 4-Phospho-L-aspartate. ATP + L-Aspartate <=> ADP + 4-Phospho-L-aspartate (R00480, EC 2.7.2.4). Catalysed by aspartate kinase: PVK74_09480, PVK74_19830.
2) 4-Phospho-L-aspartate => L-Aspartate 4-semialdehyde. L-Aspartate 4-semialdehyde + Orthophosphate + NADP+ <=> 4-Phospho-L-aspartate + NADPH + H+ (R02291, EC 1.2.1.11). Catalysed by aspartate-semialdehyde dehydrogenase: PVK74_15335, PVK74_19825.
3) L-Aspartate 4-semialdehyde => (2S,4S)-4-Hydroxy-2,3,4,5-tetrahydrodipicolinate. L-Aspartate 4-semialdehyde + Pyruvate <=> (2S,4S)-4-Hydroxy-2,3,4,5-tetrahydrodipicolinate + H2O (R10147, EC 4.3.3.7). Catalysed by 4-hydroxy-tetrahydrodipicolinate synthase: PVK74_03625, dapA (PVK74_28690).
4) (2S,4S)-4-Hydroxy-2,3,4,5-tetrahydrodipicolinate => 2,3,4,5-Tetrahydrodipicolinate. 2,3,4,5-Tetrahydrodipicolinate + NAD+ + H2O <=> (2S,4S)-4-Hydroxy-2,3,4,5-tetrahydrodipicolinate + NADH + H+ (R04198, EC 1.17.1.8). Catalysed by 4-hydroxy-tetrahydrodipicolinate reductase: dapB (PVK74_28650). Alternatively: 2,3,4,5-Tetrahydrodipicolinate + NADP+ + H2O <=> (2S,4S)-4-Hydroxy-2,3,4,5-tetrahydrodipicolinate + NADPH + H+ (R04199, EC 1.17.1.8). Catalysed by 4-hydroxy-tetrahydrodipicolinate reductase: dapB.
5) 2,3,4,5-Tetrahydrodipicolinate => N-Succinyl-2-L-amino-6-oxoheptanedioate. Succinyl-CoA + 2,3,4,5-Tetrahydrodipicolinate + H2O <=> CoA + N-Succinyl-2-L-amino-6-oxoheptanedioate (R04365, EC 2.3.1.117). Catalysed by 2,3,4,5-tetrahydropyridine-2,6-dicarboxylate N-succinyltransferase: dapD (PVK74_16785).
6) N-Succinyl-2-L-amino-6-oxoheptanedioate => N-Succinyl-LL-2,6-diaminoheptanedioate. N-Succinyl-LL-2,6-diaminoheptanedioate + 2-Oxoglutarate <=> N-Succinyl-2-L-amino-6-oxoheptanedioate + L-Glutamate (R04475, EC 2.6.1.17). Catalysed by acetylornithine/N-succinyldiaminopimelate aminotransferase: PVK74_02630; N-succinyldiaminopimelate aminotransferase: PVK74_17440.
7) N-Succinyl-LL-2,6-diaminoheptanedioate => LL-2,6-Diaminoheptanedioate. N-Succinyl-LL-2,6-diaminoheptanedioate + H2O <=> Succinate + LL-2,6-Diaminoheptanedioate (R02734, EC 3.5.1.18). Catalysed by succinyl-diaminopimelate desuccinylase: PVK74_15700, dapE (PVK74_16780).
8) LL-2,6-Diaminoheptanedioate <=> meso-2,6-Diaminoheptanedioate (R02735, EC 5.1.1.7). Catalysed by diaminopimelate epimerase: dapF (PVK74_28970).
9) meso-2,6-Diaminoheptanedioate => L-Lysine. meso-2,6-Diaminoheptanedioate <=> L-Lysine + CO2 (R00451, EC 4.1.1.20). Catalysed by diaminopimelate decarboxylase: PVK74_08610, lysA (PVK74_16070).

[Histidine biosynthesis, PRPP => histidine (module M00026, complete in this genome)]
1) 5-Phospho-alpha-D-ribose 1-diphosphate => 1-(5-Phospho-D-ribosyl)-ATP. 1-(5-Phospho-D-ribosyl)-ATP + Diphosphate <=> ATP + 5-Phospho-alpha-D-ribose 1-diphosphate (R01071, EC 2.4.2.17). Catalysed by ATP phosphoribosyltransferase: hisG (PVK74_02570).
2) 1-(5-Phospho-D-ribosyl)-ATP => Phosphoribosyl-AMP. 1-(5-Phospho-D-ribosyl)-ATP + H2O <=> Phosphoribosyl-AMP + Diphosphate (R04035, EC 3.6.1.31). Catalysed by phosphoribosyl-ATP pyrophosphohydrolase: PVK74_02565.
3) Phosphoribosyl-AMP => 5-(5-Phospho-D-ribosylaminoformimino)-1-(5-phosphoribosyl)-imidazole-4-carboxamide. Phosphoribosyl-AMP + H2O <=> 5-(5-Phospho-D-ribosylaminoformimino)-1-(5-phosphoribosyl)-imidazole-4-carboxamide (R04037, EC 3.5.4.19). Catalysed by phosphoribosyl-AMP cyclohydrolase: hisI (PVK74_12245).
4) 5-(5-Phospho-D-ribosylaminoformimino)-1-(5-phosphoribosyl)-imidazole-4-carboxamide <=> N-(5'-Phospho-D-1'-ribulosylformimino)-5-amino-1-(5''-phospho-D-ribosyl)-4-imidazolecarboxamide (R04640, EC 5.3.1.16). Catalysed by phosphoribosyl isomerase A: priA (PVK74_12355).
5) N-(5'-Phospho-D-1'-ribulosylformimino)-5-amino-1-(5''-phospho-D-ribosyl)-4-imidazolecarboxamide => D-erythro-1-(Imidazol-4-yl)glycerol 3-phosphate. N-(5'-Phospho-D-1'-ribulosylformimino)-5-amino-1-(5''-phospho-D-ribosyl)-4-imidazolecarboxamide + L-Glutamine <=> D-erythro-1-(Imidazol-4-yl)glycerol 3-phosphate + 1-(5'-Phosphoribosyl)-5-amino-4-imidazolecarboxamide + L-Glutamate (R04558, EC 4.3.2.10). Catalysed by imidazole glycerol-phosphate synthase subunit HisF: hisF (PVK74_12330); imidazole glycerol-phosphate synthase subunit HisH: hisH (PVK74_12365).
6) D-erythro-1-(Imidazol-4-yl)glycerol 3-phosphate => 3-(Imidazol-4-yl)-2-oxopropyl phosphate. D-erythro-1-(Imidazol-4-yl)glycerol 3-phosphate <=> 3-(Imidazol-4-yl)-2-oxopropyl phosphate + H2O (R03457, EC 4.2.1.19). Catalysed by imidazoleglycerol-phosphate dehydratase: hisB (PVK74_12375).
7) 3-(Imidazol-4-yl)-2-oxopropyl phosphate => L-Histidinol phosphate. L-Histidinol phosphate + 2-Oxoglutarate <=> 3-(Imidazol-4-yl)-2-oxopropyl phosphate + L-Glutamate (R03243, EC 2.6.1.9). Catalysed by histidinol-phosphate aminotransferase: PVK74_08975, PVK74_12380, cobC (PVK74_15160), hisC (PVK74_19245).
8) L-Histidinol phosphate => L-Histidinol. L-Histidinol phosphate + H2O <=> L-Histidinol + Orthophosphate (R03013, EC 3.1.3.15). Catalysed by histidinol-phosphatase: hisN (PVK74_16535).
9) L-Histidinol => L-Histidinal. L-Histidinol + NAD+ <=> L-Histidinal + NADH + H+ (R03012, EC 1.1.1.23). Catalysed by histidinol dehydrogenase: hisD (PVK74_12385).
10) L-Histidinal => L-Histidine. L-Histidinal + H2O + NAD+ <=> L-Histidine + NADH + H+ (R01163, EC 1.1.1.23). Catalysed by histidinol dehydrogenase: hisD.

[Glycolysis, core module involving three-carbon compounds (module M00002, complete in this genome)]
1) Glycerone phosphate <=> D-Glyceraldehyde 3-phosphate. D-Glyceraldehyde 3-phosphate <=> Glycerone phosphate (R01015, EC 5.3.1.1). Catalysed by triosephosphate isomerase (TIM): tpiA (PVK74_11750).
2) D-Glyceraldehyde 3-phosphate <=> 3-Phospho-D-glyceroyl phosphate. D-Glyceraldehyde 3-phosphate + Orthophosphate + NAD+ <=> 3-Phospho-D-glyceroyl phosphate + NADH + H+ (R01061, EC 1.2.1.12). Catalysed by glyceraldehyde 3-phosphate dehydrogenase (phosphorylating): gap (PVK74_11760).
3) 3-Phospho-D-glyceroyl phosphate <=> 3-Phospho-D-glycerate. ATP + 3-Phospho-D-glycerate <=> ADP + 3-Phospho-D-glyceroyl phosphate (R01512, EC 2.7.2.3). Catalysed by phosphoglycerate kinase: PVK74_11755.
4) 3-Phospho-D-glycerate <=> 2-Phospho-D-glycerate. 2-Phospho-D-glycerate <=> 3-Phospho-D-glycerate (R01518, EC 5.4.2.11). Catalysed by 2,3-bisphosphoglycerate-dependent phosphoglycerate mutase: PVK74_18520.
5) 2-Phospho-D-glycerate <=> Phosphoenolpyruvate. 2-Phospho-D-glycerate <=> Phosphoenolpyruvate + H2O (R00658, EC 4.2.1.11). Catalysed by enolase 1/2/3: eno (PVK74_25715).
6) Phosphoenolpyruvate => Pyruvate. ATP + Pyruvate <=> ADP + Phosphoenolpyruvate (R00200, EC 2.7.1.40). Catalysed by pyruvate kinase: pyk (PVK74_12090).

[Threonine biosynthesis, aspartate => homoserine => threonine (module M00018, complete in this genome)]
1) L-Aspartate => 4-Phospho-L-aspartate. Reaction R00480 (PVK74_09480, PVK74_19830), as in step 1 of module M00016.
2) 4-Phospho-L-aspartate => L-Aspartate 4-semialdehyde. Reaction R02291 (PVK74_15335, PVK74_19825), as in step 2 of module M00016.
3) L-Aspartate 4-semialdehyde => L-Homoserine. L-Homoserine + NAD+ <=> L-Aspartate 4-semialdehyde + NADH + H+ (R01773, EC 1.1.1.3). Catalysed by homoserine dehydrogenase: PVK74_16065. Alternatively: L-Homoserine + NADP+ <=> L-Aspartate 4-semialdehyde + NADPH + H+ (R01775, EC 1.1.1.3). Catalysed by homoserine dehydrogenase: PVK74_16065.
4) L-Homoserine => O-Phospho-L-homoserine. ATP + L-Homoserine <=> ADP + O-Phospho-L-homoserine (R01771, EC 2.7.1.39). Catalysed by homoserine kinase: thrB (PVK74_16040).
5) O-Phospho-L-homoserine => L-Threonine. O-Phospho-L-homoserine + H2O <=> L-Threonine + Orthophosphate (R01466, EC 4.2.3.1). Catalysed by threonine synthase: thrC (PVK74_16060), thrC (PVK74_18920), PVK74_26970.

[Ornithine biosynthesis, glutamate => ornithine (module M00028, complete in this genome)]
1) L-Glutamate => N-Acetyl-L-glutamate. Acetyl-CoA + L-Glutamate <=> CoA + N-Acetyl-L-glutamate (R00259, EC 2.3.1.1). Catalysed by amino-acid N-acetyltransferase: PVK74_25730; glutamate N-acetyltransferase / amino-acid N-acetyltransferase: argJ (PVK74_02620); N-acetylglutamate synthase: PVK74_16830.
2) N-Acetyl-L-glutamate => N-Acetyl-L-glutamate 5-phosphate. ATP + N-Acetyl-L-glutamate <=> ADP + N-Acetyl-L-glutamate 5-phosphate (R02649, EC 2.7.2.8). Catalysed by acetylglutamate kinase: argB (PVK74_02625).
3) N-Acetyl-L-glutamate 5-phosphate => N-Acetyl-L-glutamate 5-semialdehyde. N-Acetyl-L-glutamate 5-semialdehyde + Orthophosphate + NADP+ <=> N-Acetyl-L-glutamate 5-phosphate + NADPH + H+ (R03443, EC 1.2.1.38). Catalysed by N-acetyl-gamma-glutamyl-phosphate reductase: argC (PVK74_02615).
4) N-Acetyl-L-glutamate 5-semialdehyde => N-Acetylornithine. N-Acetylornithine + 2-Oxoglutarate <=> N-Acetyl-L-glutamate 5-semialdehyde + L-Glutamate (R02283, EC 2.6.1.11). Catalysed by acetylornithine/N-succinyldiaminopimelate aminotransferase: PVK74_02630.
5) N-Acetylornithine => L-Ornithine. N-Acetylornithine + L-Glutamate <=> L-Ornithine + N-Acetyl-L-glutamate (R02282, EC 2.3.1.35). Catalysed by glutamate N-acetyltransferase / amino-acid N-acetyltransferase: argJ.

[Pentose phosphate pathway, non-oxidative phase, fructose-6P => ribose-5P (module M00007, complete in this genome)]
1) D-Fructose 6-phosphate + D-Glyceraldehyde 3-phosphate <=> D-Erythrose 4-phosphate + D-Xylulose 5-phosphate (R01067, EC 2.2.1.1). Catalysed by transketolase: PVK74_06755, tkt (PVK74_11710), PVK74_20340.
2) D-Erythrose 4-phosphate + D-Fructose 6-phosphate <=> Sedoheptulose 7-phosphate + D-Glyceraldehyde 3-phosphate. Sedoheptulose 7-phosphate + D-Glyceraldehyde 3-phosphate <=> D-Erythrose 4-phosphate + D-Fructose 6-phosphate (R08575, EC 2.2.1.2). Catalysed by transaldolase: tal (PVK74_11715).
3) Sedoheptulose 7-phosphate + D-Glyceraldehyde 3-phosphate <=> D-Ribose 5-phosphate + D-Xylulose 5-phosphate (R01641, EC 2.2.1.1). Catalysed by transketolase: PVK74_06755, tkt, PVK74_20340.
4) D-Xylulose 5-phosphate <=> D-Ribulose 5-phosphate. D-Ribulose 5-phosphate <=> D-Xylulose 5-phosphate (R01529, EC 5.1.3.1). Catalysed by ribulose-phosphate 3-epimerase: rpe (PVK74_02530).
5) D-Ribulose 5-phosphate <=> D-Ribose 5-phosphate. D-Ribose 5-phosphate <=> D-Ribulose 5-phosphate (R01056, EC 5.3.1.6). Catalysed by ribose 5-phosphate isomerase B: PVK74_14970.

[Citrate cycle, first carbon oxidation, oxaloacetate => 2-oxoglutarate (module M00010, complete in this genome)]
1) Oxaloacetate + Acetyl-CoA => Citrate. Citrate + CoA <=> Acetyl-CoA + H2O + Oxaloacetate (R00351, EC 2.3.3.1). Catalysed by citrate synthase: PVK74_04485, PVK74_23660.
2) Citrate => Isocitrate. Citrate <=> cis-Aconitate + H2O (R01325, EC 4.2.1.3). Catalysed by aconitate hydratase: PVK74_11440. Then: Isocitrate <=> cis-Aconitate + H2O (R01900, EC 4.2.1.3). Catalysed by aconitate hydratase: PVK74_11440. Alternatively: Citrate <=> Isocitrate (R01324, EC 4.2.1.3). Catalysed by aconitate hydratase: PVK74_11440.
3) Isocitrate => 2-Oxoglutarate. Isocitrate + NADP+ <=> Oxalosuccinate + NADPH + H+ (R01899, EC 1.1.1.42). Catalysed by isocitrate dehydrogenase: PVK74_17080. Then: Oxalosuccinate <=> 2-Oxoglutarate + CO2 (R00268, EC 1.1.1.42). Catalysed by isocitrate dehydrogenase: PVK74_17080. Alternatively: Isocitrate + NADP+ <=> 2-Oxoglutarate + CO2 + NADPH + H+ (R00267, EC 1.1.1.42). Catalysed by isocitrate dehydrogenase: PVK74_17080.

[Proline biosynthesis, glutamate => proline (module M00015, complete in this genome)]
1) L-Glutamate => L-Glutamyl 5-phosphate. ATP + L-Glutamate <=> ADP + L-Glutamyl 5-phosphate (R00239, EC 2.7.2.11). Catalysed by glutamate 5-kinase: proB (PVK74_18060).
2) L-Glutamyl 5-phosphate => L-Glutamate 5-semialdehyde. L-Glutamate 5-semialdehyde + Orthophosphate + NADP+ <=> L-Glutamyl 5-phosphate + NADPH + H+ (R03313, EC 1.2.1.41). Catalysed by glutamate-5-semialdehyde dehydrogenase: PVK74_18065.
3) L-Glutamate 5-semialdehyde => (S)-1-Pyrroline-5-carboxylate. L-Glutamate 5-semialdehyde <=> (S)-1-Pyrroline-5-carboxylate + H2O (R03314). Non-enzymatic.
4) (S)-1-Pyrroline-5-carboxylate => L-Proline. L-Proline + NADP+ <=> (S)-1-Pyrroline-5-carboxylate + NADPH + H+ (R01251, EC 1.5.1.2). Catalysed by pyrroline-5-carboxylate reductase: proC (PVK74_12795).

[Arginine biosynthesis, ornithine => arginine (module M00844, complete in this genome)]
1) Carbamoyl phosphate + L-Ornithine => L-Citrulline. Carbamoyl phosphate + L-Ornithine <=> Orthophosphate + L-Citrulline (R01398, EC 2.1.3.3). Catalysed by ornithine carbamoyltransferase: argF (PVK74_02635).
2) L-Citrulline + L-Aspartate => N-(L-Arginino)succinate. ATP + L-Citrulline + L-Aspartate <=> AMP + Diphosphate + N-(L-Arginino)succinate (R01954, EC 6.3.4.5). Catalysed by argininosuccinate synthase: PVK74_02645, argG (PVK74_11185).
3) N-(L-Arginino)succinate => L-Arginine + Fumarate. N-(L-Arginino)succinate <=> Fumarate + L-Arginine (R01086, EC 4.3.2.1). Catalysed by argininosuccinate lyase: argH (PVK74_02650), PVK74_09240.

[Cysteine biosynthesis, homocysteine + serine => cysteine (module M00338, complete in this genome)]
1) L-Serine + L-Homocysteine => L-Cystathionine. L-Serine + L-Homocysteine <=> L-Cystathionine + H2O (R01290, EC 4.2.1.22). Catalysed by cystathionine beta-synthase: PVK74_25855.
2) L-Cystathionine => L-Cysteine. L-Cystathionine + H2O <=> L-Cysteine + Ammonia + 2-Oxobutanoate (R01001, EC 4.4.1.1). Catalysed by cystathionine gamma-lyase: PVK74_27895.

[Methionine biosynthesis, aspartate => homoserine => methionine (module M00017, partly present)]
1) L-Aspartate => 4-Phospho-L-aspartate. Reaction R00480 (PVK74_09480, PVK74_19830), as in step 1 of module M00016.
2) 4-Phospho-L-aspartate => L-Aspartate 4-semialdehyde. Reaction R02291 (PVK74_15335, PVK74_19825), as in step 2 of module M00016.
3) L-Aspartate 4-semialdehyde => L-Homoserine. Reaction R01773 (PVK74_16065), as in step 3 of module M00018. Alternatively: Reaction R01775 (PVK74_16065), as in step 3 of module M00018.
4) L-Homoserine => O-Succinyl-L-homoserine. Reaction R01777. No gene is listed for this step.
5) O-Succinyl-L-homoserine => L-Cystathionine. O-Succinyl-L-homoserine + L-Cysteine <=> L-Cystathionine + Succinate (R03260, EC 2.5.1.48). Catalysed by cystathionine gamma-synthase: PVK74_25905.
6) From the product of step 3: L-Homoserine => O-Phospho-L-homoserine. Reaction R01771 (thrB), as in step 4 of module M00018.
7) O-Phospho-L-homoserine => L-Cystathionine. Reaction R13363. No gene is listed for this step.
8) L-Cystathionine => L-Homocysteine. L-Cystathionine + H2O <=> L-Homocysteine + Ammonia + Pyruvate (R01286, EC 4.4.1.13). Catalysed by cysteine-S-conjugate beta-lyase: PVK74_05720.
9) L-Homocysteine => L-Methionine. 5-Methyltetrahydrofolate + L-Homocysteine <=> Tetrahydrofolate + L-Methionine (R00946, EC 2.1.1.13). Catalysed by 5-methyltetrahydrofolate--homocysteine methyltransferase: metH (PVK74_04865). Alternatively: 5-Methyltetrahydropteroyltri-L-glutamate + L-Homocysteine <=> Tetrahydropteroyltri-L-glutamate + L-Methionine (R04405, EC 2.1.1.14). Catalysed by 5-methyltetrahydropteroyltriglutamate--homocysteine methyltransferase: metE (PVK74_10085).

[Shikimate pathway, phosphoenolpyruvate + erythrose-4P => chorismate (module M00022, partly present)]
1) Phosphoenolpyruvate + D-Erythrose 4-phosphate => 2-Dehydro-3-deoxy-D-arabino-heptonate 7-phosphate. Phosphoenolpyruvate + D-Erythrose 4-phosphate + H2O <=> 2-Dehydro-3-deoxy-D-arabino-heptonate 7-phosphate + Orthophosphate (R01826, EC 2.5.1.54). Catalysed by 3-deoxy-7-phosphoheptulonate synthase: PVK74_09415, PVK74_12670, PVK74_15360.
2) 2-Dehydro-3-deoxy-D-arabino-heptonate 7-phosphate => 3-Dehydroquinate. 2-Dehydro-3-deoxy-D-arabino-heptonate 7-phosphate <=> 3-Dehydroquinate + Orthophosphate (R03083, EC 4.2.3.4). Catalysed by 3-dehydroquinate synthase: aroB (PVK74_02395).
3) 3-Dehydroquinate => 3-Dehydroshikimate. 3-Dehydroquinate <=> 3-Dehydroshikimate + H2O (R03084, EC 4.2.1.10). Catalysed by 3-dehydroquinate dehydratase II: aroQ (PVK74_02400).
4) 3-Dehydroshikimate => Shikimate. Reaction R02413. No gene is listed for this step.
5) Shikimate => Shikimate 3-phosphate. ATP + Shikimate <=> ADP + Shikimate 3-phosphate (R02412, EC 2.7.1.71). Catalysed by shikimate kinase: PVK74_02380.
6) Shikimate 3-phosphate => 5-O-(1-Carboxyvinyl)-3-phosphoshikimate. Phosphoenolpyruvate + Shikimate 3-phosphate <=> Orthophosphate + 5-O-(1-Carboxyvinyl)-3-phosphoshikimate (R03460, EC 2.5.1.19). Catalysed by 3-phosphoshikimate 1-carboxyvinyltransferase: aroA (PVK74_16520).
7) 5-O-(1-Carboxyvinyl)-3-phosphoshikimate => Chorismate. 5-O-(1-Carboxyvinyl)-3-phosphoshikimate <=> Chorismate + Orthophosphate (R01714, EC 4.2.3.5). Catalysed by chorismate synthase: aroC (PVK74_02375).

[Tryptophan biosynthesis, chorismate => tryptophan (module M00023, partly present)]
1) Chorismate => Anthranilate. Chorismate + Ammonia <=> Anthranilate + Pyruvate + H2O (R00985, EC 4.1.3.27). Catalysed by anthranilate synthase component I: PVK74_12240. Alternatively: Chorismate + L-Glutamine <=> Anthranilate + Pyruvate + L-Glutamate (R00986, EC 4.1.3.27). Catalysed by anthranilate synthase component I: PVK74_12240.
2) Anthranilate => N-(5-Phospho-D-ribosyl)anthranilate. N-(5-Phospho-D-ribosyl)anthranilate + Diphosphate <=> Anthranilate + 5-Phospho-alpha-D-ribose 1-diphosphate (R01073, EC 2.4.2.18). Catalysed by anthranilate phosphoribosyltransferase: trpD (PVK74_12980).
3) N-(5-Phospho-D-ribosyl)anthranilate <=> 1-(2-Carboxyphenylamino)-1-deoxy-D-ribulose 5-phosphate (R03509, EC 5.3.1.24). Catalysed by phosphoribosyl isomerase A: priA.
4) 1-(2-Carboxyphenylamino)-1-deoxy-D-ribulose 5-phosphate => Indoleglycerol phosphate. 1-(2-Carboxyphenylamino)-1-deoxy-D-ribulose 5-phosphate <=> Indoleglycerol phosphate + CO2 + H2O (R03508, EC 4.1.1.48). Catalysed by indole-3-glycerol phosphate synthase: trpC (PVK74_12225).
5) Indoleglycerol phosphate => L-Tryptophan. L-Serine + Indoleglycerol phosphate <=> L-Tryptophan + D-Glyceraldehyde 3-phosphate + H2O (R02722, EC 4.2.1.20). Catalysed by tryptophan synthase alpha chain: trpA (PVK74_12215); tryptophan synthase beta chain: trpB (PVK74_12220).

[Phenylalanine biosynthesis, chorismate => phenylpyruvate => phenylalanine (module M00024, partly present)]
1) Chorismate <=> Prephenate (R01715, EC 5.4.99.5). Catalysed by chorismate mutase: PVK74_17190.
2) Prephenate => Phenylpyruvate. Prephenate <=> Phenylpyruvate + H2O + CO2 (R01373, EC 4.2.1.51). Catalysed by prephenate dehydratase: pheA (PVK74_20665).
3) Phenylpyruvate => L-Phenylalanine. L-Phenylalanine + 2-Oxoglutarate <=> Phenylpyruvate + L-Glutamate (R00694, EC 2.6.1.9). Catalysed by histidinol-phosphate aminotransferase: PVK74_08975, PVK74_12380, cobC, hisC.

[Tyrosine biosynthesis, chorismate => HPP => tyrosine (module M00025, partly present)]
1) Chorismate => Prephenate. Reaction R01715 (PVK74_17190), as in step 1 of module M00024.
2) Prephenate => 3-(4-Hydroxyphenyl)pyruvate. Prephenate + NAD+ <=> 3-(4-Hydroxyphenyl)pyruvate + CO2 + NADH + H+ (R01728, EC 1.3.1.12). Catalysed by prephenate dehydrogenase: PVK74_16815.
3) 3-(4-Hydroxyphenyl)pyruvate => L-Tyrosine. L-Tyrosine + 2-Oxoglutarate <=> 3-(4-Hydroxyphenyl)pyruvate + L-Glutamate (R00734, EC 2.6.1.9). Catalysed by histidinol-phosphate aminotransferase: PVK74_08975, PVK74_12380, cobC, hisC.

[Isoleucine biosynthesis, pyruvate => 2-oxobutanoate (module M00535, partly present)]
1) Pyruvate => (R)-2-Methylmalate. Reaction R07399. No gene is listed for this step.
2) (R)-2-Methylmalate => 2-Methylmaleate. (R)-2-Methylmalate <=> 2-Methylmaleate + H2O (R03896, EC 4.2.1.35). Catalysed by 3-isopropylmalate/(R)-2-methylmalate dehydratase large subunit: leuC (PVK74_27845); 3-isopropylmalate/(R)-2-methylmalate dehydratase small subunit: leuD (PVK74_27850).
3) 2-Methylmaleate => D-erythro-3-Methylmalate. 2-Methylmaleate + H2O <=> D-erythro-3-Methylmalate (R03898, EC 4.2.1.35). Catalysed by 3-isopropylmalate/(R)-2-methylmalate dehydratase large subunit: leuC; 3-isopropylmalate/(R)-2-methylmalate dehydratase small subunit: leuD.
4) D-erythro-3-Methylmalate => 2-Oxobutanoate. 2-Oxobutanoate + CO2 + NADH + H+ <=> D-erythro-3-Methylmalate + NAD+ (R00994, EC 1.1.1.85). Catalysed by 3-isopropylmalate dehydrogenase: PVK74_15710, PVK74_27725.

[Serine biosynthesis, glycerate-3P => serine (module M00020, partly present)]
1) 3-Phospho-D-glycerate <=> 3-Phosphonooxypyruvate. 3-Phospho-D-glycerate + NAD+ <=> 3-Phosphonooxypyruvate + NADH + H+ (R01513, EC 1.1.1.95). Catalysed by D-3-phosphoglycerate dehydrogenase / 2-oxoglutarate reductase: PVK74_00790, serA (PVK74_27710).
2) 3-Phosphonooxypyruvate <=> O-Phospho-L-serine. O-Phospho-L-serine + 2-Oxoglutarate <=> 3-Phosphonooxypyruvate + L-Glutamate (R04173, EC 2.6.1.52). Catalysed by phosphoserine aminotransferase: serC (PVK74_23655).
3) O-Phospho-L-serine => L-Serine. Reaction R00582. No gene is listed for this step.

[Formaldehyde assimilation, ribulose monophosphate pathway (module M00345, partly present)]
1) D-Ribulose 5-phosphate + Formaldehyde <=> D-arabino-Hex-3-ulose 6-phosphate. Reaction R05338. No gene is listed for this step.
2) D-arabino-Hex-3-ulose 6-phosphate <=> D-Fructose 6-phosphate. Reaction R05339. No gene is listed for this step.
3) D-Fructose 6-phosphate <=> D-Fructose 1,6-bisphosphate. ATP + D-Fructose 6-phosphate <=> ADP + D-Fructose 1,6-bisphosphate (R00756, EC 2.7.1.11). Catalysed by ATP-dependent phosphofructokinase / diphosphate-dependent phosphofructokinase: PVK74_12800.
4) D-Fructose 1,6-bisphosphate <=> D-Glyceraldehyde 3-phosphate. D-Fructose 1,6-bisphosphate <=> Glycerone phosphate + D-Glyceraldehyde 3-phosphate (R01068, EC 4.1.2.13). Catalysed by fructose-bisphosphate aldolase, class II: fbaA (PVK74_21955).

[Further reactions]
  L-Threonine => 2-Oxobutanoate. L-Threonine <=> 2-Oxobutanoate + Ammonia (R00996, EC 4.3.1.19). Catalysed by threonine dehydratase: PVK74_13360, PVK74_22690, ilvA (PVK74_25920).
  L-Methionine => S-Adenosyl-L-methionine. Orthophosphate + Diphosphate + S-Adenosyl-L-methionine <=> ATP + L-Methionine + H2O (R00177, EC 2.5.1.6). Catalysed by S-adenosylmethionine synthetase: metK (PVK74_02480).
  L-Arginine => L-Ornithine + Urea. L-Arginine + H2O <=> L-Ornithine + Urea (R00551, EC 3.5.3.1). Catalysed by arginase: PVK74_05485, PVK74_15615.
  L-Arogenate => L-Phenylalanine. L-Arogenate <=> L-Phenylalanine + H2O + CO2 (R00691, EC 4.2.1.51). Catalysed by prephenate dehydratase: pheA.
  O-Acetyl-L-serine + Hydrogen sulfide => L-Cysteine. O-Acetyl-L-serine + Hydrogen sulfide <=> L-Cysteine + Acetate (R00897, EC 2.5.1.47). Catalysed by cysteine synthase: PVK74_22820.
  D-Ribose 5-phosphate => 5-Phospho-alpha-D-ribose 1-diphosphate. ATP + D-Ribose 5-phosphate <=> AMP + 5-Phospho-alpha-D-ribose 1-diphosphate (R01049, EC 2.7.6.1). Catalysed by ribose-phosphate pyrophosphokinase: PVK74_16580, PVK74_25015.
  3-Methyl-2-oxobutanoic acid => alpha-Isopropylmalate. alpha-Isopropylmalate + CoA <=> Acetyl-CoA + 3-Methyl-2-oxobutanoic acid + H2O (R01213, EC 2.3.3.13). Catalysed by 2-isopropylmalate synthase: leuA (PVK74_19850), cimA (PVK74_27755).
  alpha-Isopropylmalate => (2R,3S)-3-Isopropylmalate. (2R,3S)-3-Isopropylmalate <=> alpha-Isopropylmalate (R10170, EC 4.2.1.33). Catalysed by 3-isopropylmalate/(R)-2-methylmalate dehydratase large subunit: leuC; 3-isopropylmalate/(R)-2-methylmalate dehydratase small subunit: leuD.
  (2R,3S)-3-Isopropylmalate => 4-Methyl-2-oxopentanoate. (2R,3S)-3-Isopropylmalate + NAD+ <=> 4-Methyl-2-oxopentanoate + CO2 + NADH + H+ (R10052, EC 1.1.1.85). Catalysed by 3-isopropylmalate dehydrogenase: PVK74_15710, PVK74_27725.
  L-Aspartate => L-Asparagine. ATP + L-Aspartate + L-Glutamine + H2O <=> AMP + Diphosphate + L-Asparagine + L-Glutamate (R00578, EC 6.3.5.4). Catalysed by asparagine synthase (glutamine-hydrolysing): PVK74_03710, PVK74_07360, asnB (PVK74_11355), PVK74_25880.
  L-Glutamate => L-Glutamine. ATP + L-Glutamate + Ammonia <=> ADP + Orthophosphate + L-Glutamine (R00253, EC 6.3.1.2). Catalysed by glutamine synthetase: glnA (PVK74_03705), glnA (PVK74_13235), glnA (PVK74_13300), PVK74_28465.
  L-Glutamine => L-Glutamate. 2 L-Glutamate + NADP+ <=> L-Glutamine + 2-Oxoglutarate + NADPH + H+ (R00114, EC 1.4.1.13). Catalysed by glutamate synthase (NADPH) large chain: gltB (PVK74_12190); glutamate synthase (NADPH) small chain: PVK74_12185.
  L-Threonine <=> Glycine. L-Threonine <=> Glycine + Acetaldehyde (R00751, EC 4.1.2.48). Catalysed by threonine aldolase: PVK74_12665.
  Glycine <=> L-Serine. 5,10-Methylenetetrahydrofolate + Glycine + H2O <=> Tetrahydrofolate + L-Serine (R00945, EC 2.1.2.1). Catalysed by glycine hydroxymethyltransferase: PVK74_07570, PVK74_15975, PVK74_30730.
  L-Serine => Pyruvate. L-Serine <=> Pyruvate + Ammonia (R00220, EC 4.3.1.17, 4.3.1.19). Catalysed by L-serine dehydratase: PVK74_23705; threonine dehydratase: PVK74_13360, PVK74_22690, ilvA.
  (S)-1-Pyrroline-5-carboxylate => L-Proline. L-Proline + NAD+ <=> (S)-1-Pyrroline-5-carboxylate + NADH + H+ (R01248, EC 1.5.1.2). Catalysed by pyrroline-5-carboxylate reductase: proC.
  O-Phospho-L-serine => L-Cysteine. O-Phospho-L-serine + Hydrogen sulfide <=> L-Cysteine + Orthophosphate (R07274, EC 2.5.1.47). Catalysed by cysteine synthase: PVK74_22820.
  L-Histidinol => L-Histidine. L-Histidinol + 2 NAD+ + H2O <=> L-Histidine + 2 NADH + 2 H+ (R01158, EC 1.1.1.23). Catalysed by histidinol dehydrogenase: hisD.
  L-Leucine <=> 4-Methyl-2-oxopentanoate. L-Leucine + 2-Oxoglutarate <=> 4-Methyl-2-oxopentanoate + L-Glutamate (R01090, EC 2.6.1.42). Catalysed by branched-chain amino acid aminotransferase: PVK74_27730.

[Modules complete in this genome]
  Valine/isoleucine biosynthesis, pyruvate => valine / 2-oxobutanoate => isoleucine (M00019)
  Histidine biosynthesis, PRPP => histidine (M00026)
  Ornithine biosynthesis, glutamate => ornithine (M00028)
  Cysteine biosynthesis, homocysteine + serine => cysteine (M00338)
  Citrate cycle, first carbon oxidation, oxaloacetate => 2-oxoglutarate (M00010)
  Glycolysis, core module involving three-carbon compounds (M00002)
  PRPP biosynthesis, ribose-5P => PRPP (M00005)
  Pentose phosphate pathway, non-oxidative phase, fructose-6P => ribose-5P (M00007)
  Proline biosynthesis, glutamate => proline (M00015)
  Lysine biosynthesis, succinyl-DAP pathway, aspartate => lysine (M00016)
  Threonine biosynthesis, aspartate => homoserine => threonine (M00018)
  Isoleucine biosynthesis, threonine => 2-oxobutanoate => isoleucine (M00570)
  Leucine biosynthesis, 2-oxoisovalerate => 2-oxoisocaproate (M00432)
  Arginine biosynthesis, ornithine => arginine (M00844)
